iGC535_HCO3High (abzuniga22/gem3): Nucleotide Metabolism
Organism: Nitrosomonas europaea
11 reactions and 5 genes.

1. Adenylate kinase, EC 2.7.4.3
   AMP + ATP <-> 2 ADP  (cytosol)
   Genes: ALW85_RS10065

2. Adenylate kinase (Inorganic triphosphate), EC 2.7.4.3
   AMP + Inorganic triphosphate <-> ADP + Diphosphate  (cytosol)
   Genes: ALW85_RS10065

3. Adenine phosphoribosyltransferase, EC 2.4.2.7, 2.4.2.8
   Adenine + 5-Phospho-alpha-D-ribose 1-diphosphate -> AMP + Diphosphate  (cytosol)
   Genes: ALW85_RS00940

4. Deoxyadenylate kinase, EC 2.7.4.11, 2.7.4.13, 2.7.4.3
   ATP + DAMP <-> ADP + DADP  (cytosol)
   Genes: ALW85_RS10065

5. Deoxyguanylate kinase (dGMP:ATP), EC 2.7.4.12, 2.7.4.13, 2.7.4.8
   ATP + DGMP <-> ADP + DGDP  (cytosol)
   Genes: ALW85_RS11780

6. Nucleoside-diphosphate kinase (ATP:GDP), EC 2.7.4.6
   ATP + GDP <-> ADP + GTP  (cytosol)
   Genes: ALW85_RS00760

7. Nucleoside-diphosphate kinase (ATP:UDP), EC 2.7.4.6
   ATP + UDP <-> ADP + UTP  (cytosol)
   Genes: ALW85_RS00760

8. CTP synthase  NH3, EC 6.3.4.2
   ATP + Ammonium + UTP -> ADP + CTP + 2 H+ + Phosphate  (cytosol)
   Genes: ALW85_RS05440

9. Nucleoside-diphosphate kinase (ATP:CDP), EC 2.7.4.6
   ATP + CDP <-> ADP + CTP  (cytosol)
   Genes: ALW85_RS00760

10. CTP synthase (glutamine), EC 6.3.4.2
   ATP + L-Glutamine + H2O + UTP -> ADP + CTP + L-Glutamate + 2 H+ + Phosphate  (cytosol)
   Genes: ALW85_RS05440

11. Nucleoside-diphosphate kinase (ATP:dTDP), EC 2.7.4.6
   ATP + DTDP <-> ADP + DTTP  (cytosol)
   Genes: ALW85_RS00760

Genes: ALW85_RS10065, ALW85_RS00940, ALW85_RS05440, ALW85_RS11780, ALW85_RS00760